2-Oxocarboxylic acid metabolism - Bacillus sp. Man122
KEGG pathway bacm01210
Organism: Bacillus sp. Man122 (Prokaryotes > Bacteria > Bacilli > Bacillus)
The steps and any description are KEGG's general ones. This genome's genes are matched to them by orthology.
Only part of this genome's gene assignments is listed here.
Class: Pathway map

[Citrate cycle, first carbon oxidation, oxaloacetate => 2-oxoglutarate (module M00010, complete in this genome)]
1. Oxaloacetate + Acetyl-CoA => Citrate. Citrate + CoA <=> Acetyl-CoA + H2O + Oxaloacetate (R00351, EC 2.3.3.5). Catalysed by 2-methylcitrate synthase: citZ (MAK48_14920).
2. Citrate => Isocitrate. Reaction R01325 then R01900 or R01324.
3. Isocitrate => 2-Oxoglutarate. Isocitrate + NADP+ <=> Oxalosuccinate + NADPH + H+ (R01899, EC 1.1.1.42). Catalysed by isocitrate dehydrogenase: icd (MAK48_14915). Then: Oxalosuccinate <=> 2-Oxoglutarate + CO2 (R00268, EC 1.1.1.42). Catalysed by isocitrate dehydrogenase: icd. Alternatively: Isocitrate + NADP+ <=> 2-Oxoglutarate + CO2 + NADPH + H+ (R00267, EC 1.1.1.42). Catalysed by isocitrate dehydrogenase: icd.

[Further reactions]
- Pyruvate => (S)-2-Acetolactate. (S)-2-Acetolactate + CO2 <=> 2 Pyruvate (R00226, EC 2.2.1.6). Catalysed by acetolactate synthase I/II/III large subunit: ilvB (MAK48_14500); acetolactate synthase I/III small subunit: ilvN (MAK48_14495).
- 2-Oxobutanoate => (S)-2-Aceto-2-hydroxybutanoate. Pyruvate + 2-Oxobutanoate <=> (S)-2-Aceto-2-hydroxybutanoate + CO2 (R08648, EC 2.2.1.6). Catalysed by acetolactate synthase I/II/III large subunit: ilvB; acetolactate synthase I/III small subunit: ilvN.
- N-Acetyl-L-glutamate => N-Acetyl-L-glutamate 5-phosphate. ATP + N-Acetyl-L-glutamate <=> ADP + N-Acetyl-L-glutamate 5-phosphate (R02649, EC 2.7.2.8). Catalysed by acetylglutamate kinase: argB (MAK48_06085).
- N-Acetyl-L-glutamate 5-phosphate => N-Acetyl-L-glutamate 5-semialdehyde. N-Acetyl-L-glutamate 5-semialdehyde + Orthophosphate + NADP+ <=> N-Acetyl-L-glutamate 5-phosphate + NADPH + H+ (R03443, EC 1.2.1.38). Catalysed by N-acetyl-gamma-glutamyl-phosphate reductase: argC (MAK48_06075).
- (R)-2-Methylmalate => 2-Methylmaleate. (R)-2-Methylmalate <=> 2-Methylmaleate + H2O (R03896, EC 4.2.1.35). Catalysed by 3-isopropylmalate/(R)-2-methylmalate dehydratase small subunit: leuD (MAK48_14470).
- 2-Methylmaleate => D-erythro-3-Methylmalate. 2-Methylmaleate + H2O <=> D-erythro-3-Methylmalate (R03898, EC 4.2.1.35). Catalysed by 3-isopropylmalate/(R)-2-methylmalate dehydratase small subunit: leuD.
- D-erythro-3-Methylmalate => 2-Oxobutanoate. 2-Oxobutanoate + CO2 + NADH + H+ <=> D-erythro-3-Methylmalate + NAD+ (R00994, EC 1.1.1.85). Catalysed by 3-isopropylmalate dehydrogenase: leuB (MAK48_14480).
- alpha-Isopropylmalate => 2-Isopropylmaleate. alpha-Isopropylmalate <=> 2-Isopropylmaleate + H2O (R03968, EC 4.2.1.33). Catalysed by 3-isopropylmalate/(R)-2-methylmalate dehydratase small subunit: leuD.
- 2-Isopropylmaleate => (2R,3S)-3-Isopropylmalate. (2R,3S)-3-Isopropylmalate <=> 2-Isopropylmaleate + H2O (R04001, EC 4.2.1.33). Catalysed by 3-isopropylmalate/(R)-2-methylmalate dehydratase small subunit: leuD.
- (2R,3S)-3-Isopropylmalate => (2S)-2-Isopropyl-3-oxosuccinate. (2R,3S)-3-Isopropylmalate + NAD+ <=> (2S)-2-Isopropyl-3-oxosuccinate + NADH + H+ (R04426, EC 1.1.1.85). Catalysed by 3-isopropylmalate dehydrogenase: leuB.
- L-Aspartate => 4-Phospho-L-aspartate. ATP + L-Aspartate <=> ADP + 4-Phospho-L-aspartate (R00480, EC 2.7.2.4). Catalysed by aspartate kinase: MAK48_14585.
- 4-Phospho-L-aspartate => L-Aspartate 4-semialdehyde. L-Aspartate 4-semialdehyde + Orthophosphate + NADP+ <=> 4-Phospho-L-aspartate + NADPH + H+ (R02291, EC 1.2.1.11). Catalysed by aspartate-semialdehyde dehydrogenase: asd (MAK48_09025).
- Links 2-Oxoglutarate + L-Phenylalanine and L-Glutamate + Phenylpyruvate. L-Phenylalanine + 2-Oxoglutarate <=> Phenylpyruvate + L-Glutamate (R00694, EC 2.6.1.1). Catalysed by aspartate aminotransferase: aspB (MAK48_11350).
- Links 2-Oxoglutarate + L-Tyrosine and L-Glutamate + 3-(4-Hydroxyphenyl)pyruvate. L-Tyrosine + 2-Oxoglutarate <=> 3-(4-Hydroxyphenyl)pyruvate + L-Glutamate (R00734, EC 2.6.1.1). Catalysed by aspartate aminotransferase: aspB.
- 2-Oxoglutarate => Succinyl-CoA. 2-Oxoglutarate + CoA + NAD+ <=> Succinyl-CoA + CO2 + NADH + H+ (R08549, EC 1.2.1.105). Catalysed by 2-oxoglutarate dehydrogenase E1 component: sucA (MAK48_10720); dihydrolipoyl dehydrogenase: acoL (MAK48_04400), lpdA (MAK48_07940), lpdA (MAK48_12220); 2-oxoglutarate dehydrogenase E2 component (dihydrolipoamide succinyltransferase): odhB (MAK48_10715).
- 2-Oxoadipate => Glutaryl-CoA. 2-Oxoadipate + CoA + NAD+ <=> Glutaryl-CoA + CO2 + NADH + H+ (R01933, EC 1.2.1.-). Catalysed by dihydrolipoyl dehydrogenase: acoL, lpdA; 2-oxoglutarate dehydrogenase E2 component (dihydrolipoamide succinyltransferase): odhB.
- Pyruvate => Acetyl-CoA. Pyruvate + CoA + NAD+ <=> Acetyl-CoA + CO2 + NADH + H+ (R00209, EC 1.2.1.104). Catalysed by pyruvate dehydrogenase E1 component subunit beta: pdhB (MAK48_07930); dihydrolipoyl dehydrogenase: acoL, lpdA; pyruvate dehydrogenase E2 component (dihydrolipoyllysine-residue acetyltransferase): acoC (MAK48_04395), pdhC (MAK48_07935).
- 3-Methyl-2-oxobutanoic acid => 2-Methylpropanoyl-CoA. 3-Methyl-2-oxobutanoic acid + CoA + NAD+ <=> 2-Methylpropanoyl-CoA + CO2 + NADH + H+ (R01210, EC 1.2.1.25). Catalysed by 2-oxoisovalerate dehydrogenase E1 component subunit alpha: bfmBAA (MAK48_12215); dihydrolipoyl dehydrogenase: acoL, lpdA; 2-oxoisovalerate dehydrogenase E2 component (dihydrolipoyl transacylase): bfmBB (MAK48_12205).
- (S)-3-Methyl-2-oxopentanoic acid => (S)-2-Methylbutanoyl-CoA. (S)-3-Methyl-2-oxopentanoic acid + CoA + NAD+ <=> (S)-2-Methylbutanoyl-CoA + CO2 + NADH + H+ (R03171, EC 1.2.1.25). Catalysed by 2-oxoisovalerate dehydrogenase E1 component subunit alpha: bfmBAA; dihydrolipoyl dehydrogenase: acoL, lpdA; 2-oxoisovalerate dehydrogenase E2 component (dihydrolipoyl transacylase): bfmBB.
- Oxaloacetate <=> L-Aspartate. L-Aspartate + 2-Oxoglutarate <=> Oxaloacetate + L-Glutamate (R00355, EC 2.6.1.1). Catalysed by aspartate aminotransferase: aspB.
- alpha-Isopropylmalate => (2R,3S)-3-Isopropylmalate. (2R,3S)-3-Isopropylmalate <=> alpha-Isopropylmalate (R10170, EC 4.2.1.33). Catalysed by 3-isopropylmalate/(R)-2-methylmalate dehydratase small subunit: leuD.
- (2R,3S)-3-Isopropylmalate => 4-Methyl-2-oxopentanoate. (2R,3S)-3-Isopropylmalate + NAD+ <=> 4-Methyl-2-oxopentanoate + CO2 + NADH + H+ (R10052, EC 1.1.1.85). Catalysed by 3-isopropylmalate dehydrogenase: leuB.
- 4-Methyl-2-oxopentanoate => 3-Methylbutanoyl-CoA. 4-Methyl-2-oxopentanoate + CoA + NAD+ <=> 3-Methylbutanoyl-CoA + CO2 + NADH + H+ (R01651, EC 1.2.1.25). Catalysed by 2-oxoisovalerate dehydrogenase E1 component subunit alpha: bfmBAA; dihydrolipoyl dehydrogenase: acoL, lpdA; 2-oxoisovalerate dehydrogenase E2 component (dihydrolipoyl transacylase): bfmBB.

[Modules complete in this genome]
- Citrate cycle, first carbon oxidation, oxaloacetate => 2-oxoglutarate (M00010)
- Citrate cycle, second carbon oxidation, 2-oxoglutarate => oxaloacetate (M00011)
